One subsystem of META-1 (Salb-GEM), a genome-scale metabolic model of Streptomyces albus J1074: 3 reactions and 3 genes.

1. L-cysteinyl-[NRPS] dehydrogenase
   an oxidized electron carrier + Cysteinyl-cysteinyl-carrier-proteins → 2-Amino-3-sulfanylprop-2-enoate-HlmE + A(H2)  (system)
   Genes: AGI86705.1 or AGI90546.1

2. holomycin dithiol oxidase
   dithioholomycin + oxygen → holomycin + hydrogen peroxide  (system)
   Genes: AGI88867.1

3. holothin dithiol oxidase
   dithioholothin + oxygen → holothin + hydrogen peroxide  (system)
   Genes: AGI88867.1

Subsystem: holomycin biosynthesis